A KEGG organism pathway
Organism: Synechococcus sp. WH 8101 (Prokaryotes > Bacteria > Cyanobacteriota > Synechococcus)
The steps and any description are KEGG's general ones. This genome's genes are matched to them by orthology.
Only part of this genome's gene assignments is listed here.

## Reactions
  Cys-Gly => Glycine + L-Cysteine. Cys-Gly + H2O <=> L-Cysteine + Glycine (R00899, EC 3.4.11.2). Catalysed by aminopeptidase N: SynWH8101_0919.
  R-S-Cysteinylglycine => S-Substituted L-cysteine + Glycine. R-S-Cysteinylglycine + H2O <=> S-Substituted L-cysteine + Glycine (R04951, EC 3.4.11.2). Catalysed by aminopeptidase N: SynWH8101_0919.

Name of this pathway: Glutathione metabolism - Synechococcus sp. WH 8101
KEGG pathway synu00480
Class: Metabolism > Metabolism of other amino acids
